Automatically generated model for Zebrafish-Liver-wt - Zebrafish-Liver-wt (SimonLammmm/ad-pd-retinoid): Transport, Peroxisomal
Organism: an organism or community that the file does not name
5 reactions.
The model file names no subsystems; reactions are grouped by the subsystem or pathway that their identifiers have in BiGG, VMH, KEGG or MetaCyc, so a group may be only a fragment of its pathway.

reaction | equation | compartment | EC | gene rule | PMID
ATP transporter, peroxisomal | ATP [cytoplasm] <=> ATP [peroxisomal matrix] | several | - | - | -
H transporter, peroxisome | H+ [cytoplasm] <=> H+ [peroxisomal matrix] | several | - | - | -
NADH transporter, peroxisome | NADH [cytoplasm] => NADH [peroxisomal matrix] | several | - | - | -
Exchange water, peroxisome | H2O [cytoplasm] <=> H2O [peroxisomal matrix] | several | - | - | -
Exchange oxygen, peroxisome | O2 [cytoplasm] <=> O2 [peroxisomal matrix] | several | - | - | -